# TCA Cycle (SMP0512347)

Organism: Escherichia coli IAI1
Category: Metabolite Pathway / Metabolic
Propagated by homology from SMP0000802

## Description
The citric acid cycle (also named tricarboxylic acid (TCA) cycle or the Krebs cycle), is a collection of 9 enzyme-catalyzed chemical reactions that occur in all living cells undergoing aerobic respiration. The citric acid cycle itself was officially identified in 1937 by Hans Adolf Krebs, who received the Nobel Prize for this discovery in 1953. In eukaryotes, the citric acid cycle occurs in the mitochondria. In prokaryotes, the TCA cycle occurs in the cytoplasm. The TCA cycle starts with acetyl-CoA, which is the “fuel†for the entire cycle. This important molecule comes from the breakdown of glycogen (a stored form of glucose), fats, and many amino acids. At beginning, acetyl-CoA first transfers its 2-carbon acetyl group to the 4-carbon acceptor compound called oxaloacetate to form the 6-carbon compound (citrate) for which the cycle is named. The resulting citrate will have numbers of chemical transformations, whereby it loses one carboxyl group (leading to the 5-carbon compound called alpha-ketoglutarate) and then a second carboxyl group (leading to the 4-carbon compound called succinate). Succinate molecule is further oxidized to fumarate, then malate and finally oxaloacetate. The regeneration of the 4-carbon oxaloacetate, allows the TCA cycle to continue. Oxidation step generates energy that is transferring energy-rich electrons for NAD+ to form NADH in TCA cycle. Each acetyl group will generate 3 NADH in TCA cycle.

## References
PMID 9421904, PMID 1541275, PMID 9097039, PMID 8202364, PMID 9278503, PMID 16738553, PMID 9352899, PMID 3112144, PMID 8905232, PMID 6376123, PMID 6376124, PMID 6352260, PMID 3002435, PMID 9097040